One subsystem of Lactobacillus paracasei strain DPC4536 (Tjmoutinho/Lactobacillus), a genome-scale metabolic model of Lacticaseibacillus paracasei: 3 reactions and 2 genes.
The model file names no subsystems; reactions are grouped by the subsystem or pathway that their identifiers have in BiGG, VMH, KEGG or MetaCyc, so a group may be only a fragment of its pathway.

1. 4-hydroxy-5-phenyltetrahydro-1,3-oxazin-2-one:NAD+ oxidoreductase, EC 1.1.1.1
   NAD + 4-Hydroxy-5-phenyltetrahydro-1,3-oxazin-2-one <-> NADH + H+ + 5-Phenyl-1,3-oxazinane-2,4-dione  (cytosol)
   Genes: 1597__SBML_DOTsSBML_DOT__peg_._2195 or 1597__SBML_DOTsSBML_DOT__peg_._713

2. alcophosphamide:NAD+ oxidoreductase, EC 1.1.1.1
   NADH + H+ + Aldophosphamide <-> NAD + Alcophosphamide  (cytosol)
   Genes: 1597__SBML_DOTsSBML_DOT__peg_._2195 or 1597__SBML_DOTsSBML_DOT__peg_._713

3. 2-phenyl-1,3-propanediol monocarbamate:NAD+ oxidoreductase, EC 1.1.1.1
   NAD + 2-Phenyl-1,3-propanediol monocarbamate <-> NADH + H+ + 3-Carbamoyl-2-phenylpropionaldehyde  (cytosol)
   Genes: 1597__SBML_DOTsSBML_DOT__peg_._2195 or 1597__SBML_DOTsSBML_DOT__peg_._713

Genes: 1597__SBML_DOTsSBML_DOT__peg_._2195, 1597__SBML_DOTsSBML_DOT__peg_._713

Subsystem: Drug metabolism - cytochrome P450